AGORA 1.03 Bacteroides pectinophilus ATCC 43243: Phenylalanine metabolism
Organism: Bacteroides pectinophilus ATCC 43243
11 reactions and 13 genes.

1. 3-deoxy-D-arabino-heptulosonate 7-phosphate synthetase, EC 2.5.1.54
   D-Erythrose 4-phosphate + H2O + Phosphoenolpyruvate → 2-Dehydro-3-deoxy-D-arabino-heptonate 7-phosphate + phosphate  (cytosol)
   Genes: 483218.5.peg.2040 or 483218.5.peg.2136

2. 3-dehydroquinate synthase, EC 4.2.3.4
   2-Dehydro-3-deoxy-D-arabino-heptonate 7-phosphate → 3-Dehydroquinate + phosphate  (cytosol)
   Genes: 483218.5.peg.1881

3. 3-dehydroquinate dehydratase, irreversible, EC 4.2.1.10
   3-Dehydroquinate → 3-Dehydroshikimate + H2O  (cytosol)
   Genes: 483218.5.peg.2010

4. shikimate dehydrogenase, EC 1.1.1.25, 1.1.1.282
   3-Dehydroshikimate + H+ + NADPH ⇌ NADP+ + Shikimate  (cytosol)
   Genes: 483218.5.peg.2012 and 483218.5.peg.2013

5. shikimate kinase, EC 2.7.1.71
   ATP + Shikimate → ADP + H+ + Shikimate 5-phosphate  (cytosol)
   Genes: 483218.5.peg.2011 or 483218.5.peg.2363

6. 3-phosphoshikimate 1-carboxyvinyltransferase, EC 2.5.1.19
   Phosphoenolpyruvate + Shikimate 5-phosphate ⇌ 5-O-(1-Carboxyvinyl)-3-phosphoshikimate + phosphate  (cytosol)
   Genes: 483218.5.peg.1418

7. chorismate synthase, EC 4.2.3.5
   5-O-(1-Carboxyvinyl)-3-phosphoshikimate → chorismate + phosphate  (cytosol)
   Genes: 483218.5.peg.2115

8. chorismate mutase, EC 5.4.99.5
   chorismate → Prephenate  (cytosol)
   Genes: 483218.5.peg.1804

9. L-arogenate:2-oxoglutarate aminotransferase
   L-Arogenate + Oxaloacetate ⇌ L-aspartate(1-) + Prephenate  (cytosol)
   Genes: 483218.5.peg.2211

10. prephenate dehydratase, EC 4.2.1.51, 4.2.1.91
   H+ + Prephenate → CO2 + H2O + keto-phenylpyruvate  (cytosol)
   Genes: 483218.5.peg.1804

11. Phenylalanine Transaminase, EC 2.6.1.1, 2.6.1.5, 2.6.1.57
   2-Oxoglutarate + L-phenylalanine ⇌ L-glutamate(1-) + keto-phenylpyruvate  (cytosol)
   Genes: 483218.5.peg.2210

Genes: 483218.5.peg.1804, 483218.5.peg.2115, 483218.5.peg.2040, 483218.5.peg.2136, 483218.5.peg.1881, 483218.5.peg.2010, 483218.5.peg.2211, 483218.5.peg.2210, 483218.5.peg.1418, 483218.5.peg.2012, 483218.5.peg.2013, 483218.5.peg.2011, 483218.5.peg.2363